beta-Alanine metabolism in Coraliomargarita akajimensis DSM 45221
Subsystem of KBase model GCF_000025905.1, a genome-scale metabolic model of Coraliomargarita akajimensis DSM 45221. It holds 4 reactions and 5 genes.
The model file names no subsystems; reactions are grouped by the subsystem or pathway that their identifiers have in BiGG, VMH, KEGG or MetaCyc, so a group may be only a fragment of its pathway.

- 3-Hydroxypropanoyl-CoA <-> H2O + Acrylyl-CoA in the cytosol. 3-Hydroxypropionyl-CoA hydro-lyase (EC 4.2.1.116, 4.2.1.17), encoded by CAKA_RS01045.
- L-Aspartate + H+ -> CO2 + beta-Alanine in the cytosol. L-aspartate 1-carboxy-lyase (beta-alanine-forming) (EC 4.1.1.11, 4.1.1.15), encoded by CAKA_RS11950.
- NADH + 2 H+ + beta-Alanine <-> H2O + NAD + 3-Aminopropanal in the cytosol. 3-aminopropanal:NAD+ oxidoreductase (EC 1.2.1.-, 1.2.1.19, 1.2.1.3), encoded by CAKA_RS00380 and CAKA_RS01020.
- ATP + beta-Alanine + Pantoate -> PPi + AMP + 2 H+ + PAN in the cytosol. (R)-Pantoate:beta-alanine ligase (AMP-forming) (EC 6.3.2.1), encoded by CAKA_RS11100.

Genes: CAKA_RS01045, CAKA_RS11950, CAKA_RS00380, CAKA_RS01020, CAKA_RS11100